D-Glutamine and D-glutamate metabolism in Synechococcus sp. (strain ATCC 27167 / PCC 6312)
Subsystem of Path2Models BMID000000142691, a genome-scale metabolic model of Synechococcus sp. (strain ATCC 27167 / PCC 6312). It holds 7 reactions and 8 genes.
The model assigns no subsystems; reactions are grouped by the KEGG pathway of their KEGG reaction, so a group may be only a fragment of its pathway. Arrows are two-way because the pipeline did not curate directions.

1. L-Glutamine amidohydrolase (MNXR32746_i), EC 1.4.1.13, 1.4.7.1, 3.5.1.2, 3.5.1.38, 4.3.3.6, 6.3.5.4, 6.3.5.5
   H2O + L-glutamine zwitterion ⇌ NH4(+) + L-glutamate  (intracellular)
   Genes: Syn6312_1525 or Syn6312_3049 or Syn6312_3383
   KEGG R00256

2. L-Glutamate:NADP+ oxidoreductase (deaminating) (MNXR33333_i), EC 1.4.1.13, 1.4.1.2, 1.4.1.3, 1.4.1.4
   H2O + NADP(+) + L-glutamate ⇌ H(+) + NH4(+) + 2-oxoglutarate + NADPH  (intracellular)
   Genes: Syn6312_3620 or Syn6312_1480
   KEGG R00248

3. L-glutamate:NAD+ oxidoreductase (deaminating) (MNXR32818_i), EC 1.4.1.2, 1.4.1.3, 1.4.1.4
   H2O + NAD(+) + L-glutamate ⇌ H(+) + NADH(2-) + NH4(+) + 2-oxoglutarate  (intracellular)
   Genes: Syn6312_3620 or Syn6312_1480
   KEGG R00243

4. D-Glutamine amidohydrolase (MNXR6613_i), EC 3.5.1.2, 3.5.1.35, 3.5.1.38
   NH4(+) + D-glutamate ⇌ D-glutamine + H2O  (intracellular)
   Genes: Syn6312_1525
   KEGG R01579

5. glutamate racemase (MNXR31606_i), EC 5.1.1.3
   L-glutamate ⇌ D-glutamate  (intracellular)
   Genes: Syn6312_1486
   KEGG R00260

6. UDP-N-acetylmuramoyl-L-alanine:D-glutamate ligase(ADP-forming) (MNXR5205_i), EC 6.3.2.9
   H(+) + ADP + phosphate + UDP-N-acetylmuramoyl-L-alanyl-D-glutamate(4-) ⇌ UDP-N-acetylmuramoyl-L-alaninate(3-) + ATP + D-glutamate  (intracellular)
   Genes: Syn6312_0808
   KEGG R02783

7. UDP-N-acetylmuramate:L-alanine ligase (ADP-forming) (MNXR55986_i), EC 6.3.2.8
   H(+) + UDP-N-acetylmuramoyl-L-alaninate(3-) + ADP + phosphate ⇌ ATP + L-alanine zwitterion + UDP-N-acetyl-alpha-D-muramate  (intracellular)
   Genes: Syn6312_2002
   KEGG R03193

Genes: Syn6312_3620, Syn6312_1480, Syn6312_1525, Syn6312_3049, Syn6312_3383, Syn6312_2002, Syn6312_0808, Syn6312_1486